Pathway: Cysteine and methionine metabolism - Rickettsia typhi TH1527
KEGG pathway rtt00270
Organism: Rickettsia typhi TH1527 (Prokaryotes > Bacteria > Alphaproteobacteria > Rickettsia)
Genes are placed on KEGG's reference pathway by orthology. The organism may not use every step.
Class: Metabolism > Amino acid metabolism

Reactions
- L-Methionine => S-Adenosyl-L-methionine. Orthophosphate + Diphosphate + S-Adenosyl-L-methionine <=> ATP + L-Methionine + H2O (R00177, EC 2.5.1.6). Catalysed by S-adenosylmethionine synthetase: RTTH1527_03675.
- 5'-Methylthioadenosine => S-Methyl-5-thio-D-ribose 1-phosphate. 5'-Methylthioadenosine + Orthophosphate <=> Adenine + S-Methyl-5-thio-D-ribose 1-phosphate (R01402, EC 2.4.2.28). Catalysed by purine-nucleoside/S-methyl-5'-thioadenosine phosphorylase / adenosine deaminase: RTTH1527_02345.
- L-Aspartate => 4-Phospho-L-aspartate. ATP + L-Aspartate <=> ADP + 4-Phospho-L-aspartate (R00480, EC 2.7.2.4). Catalysed by aspartate kinase: RTTH1527_03550.
- 4-Phospho-L-aspartate => L-Aspartate 4-semialdehyde. L-Aspartate 4-semialdehyde + Orthophosphate + NADP+ <=> 4-Phospho-L-aspartate + NADPH + H+ (R02291, EC 1.2.1.11). Catalysed by aspartate-semialdehyde dehydrogenase: RTTH1527_01490.
- 2-Oxobutanoate <=> (S)-2-Aminobutanoate. (S)-2-Aminobutanoate + 2-Oxoglutarate <=> 2-Oxobutanoate + L-Glutamate (R10991, EC 2.6.1.42). Catalysed by branched-chain amino acid aminotransferase: RTTH1527_02040.
- 3-Sulfino-L-alanine => 3-Sulfinylpyruvate. 3-Sulfino-L-alanine + 2-Oxoglutarate <=> 3-Sulfinylpyruvate + L-Glutamate (R02619, EC 2.6.1.1). Catalysed by aspartate aminotransferase: RTTH1527_00215.
- L-Cysteine <=> Mercaptopyruvate. L-Cysteine + 2-Oxoglutarate <=> Mercaptopyruvate + Glutamate (R00896, EC 2.6.1.1). Catalysed by aspartate aminotransferase: RTTH1527_00215.
- L-Cysteate <=> 3-Sulfopyruvate. L-Cysteate + 2-Oxoglutarate <=> 3-Sulfopyruvate + L-Glutamate (R02433, EC 2.6.1.1). Catalysed by aspartate aminotransferase: RTTH1527_00215.
- (2R)-3-Sulfolactate <=> 3-Sulfopyruvate. (2R)-3-Sulfolactate + NAD+ <=> 3-Sulfopyruvate + NADH + H+ (R07136, EC 1.1.1.37). Catalysed by malate dehydrogenase: RTTH1527_01785.
